One subsystem of Treponema_pallidum_subsp._pallidum_str._Nichols_SEED_model (yw595/SEED), a genome-scale metabolic model of Treponema pallidum subsp. pallidum str. Nichols: 15 reactions and 5 genes.
The model file names no subsystems; reactions are grouped by the subsystem or pathway that their identifiers have in BiGG, VMH, KEGG or MetaCyc, so a group may be only a fragment of its pathway.

reaction | equation | compartment | EC | gene rule | PMID
2'-Deoxyadenosine 5'-monophosphate phosphohydrolase | H2O + dAMP => Phosphate + H+ + Deoxyadenosine | cytosol | 3.1.3.5 | peg.103 | -
Deoxyinosine:orthophosphate ribosyltransferase | Phosphate + H+ + Deoxyinosine <=> HYXN + deoxyribose-1-phosphate | cytosol | 2.4.2.4 | peg.730 | -
inosine:orthophosphate ribosyltransferase | Phosphate + H+ + Inosine <=> HYXN + Ribose 1-phosphate | cytosol | 2.4.2.15 | peg.730 | -
Adenosine:orthophosphate ribosyltransferase | Phosphate + H+ + Adenosine <=> Adenine + Ribose 1-phosphate | cytosol | 2.4.2.1 | peg.730 | -
AMP:pyrophosphate phosphoribosyltransferase | PRPP + Adenine => PPi + AMP | cytosol | 2.4.2.8 | peg.1034 | -
Xanthosine:orthophosphate ribosyltransferase | Phosphate + H+ + Xanthosine <=> XAN + Ribose 1-phosphate | cytosol | 2.4.2.-, 2.4.2.1 | peg.730 | -
guanosine:orthophosphate ribosyltransferase | Phosphate + H+ + Guanosine <=> Guanine + Ribose 1-phosphate | cytosol | 2.4.2.15 | peg.730 | -
2'-Deoxyguanosine 5'-monophosphate phosphohydrolase | H2O + dGMP => Phosphate + H+ + Deoxyguanosine | cytosol | 3.1.3.5 | peg.103 | -
Adenosine 5'-monophosphate phosphohydrolase | H2O + AMP => Phosphate + H+ + Adenosine | cytosol | 3.1.3.5 | peg.103 | -
ATP:AMP phosphotransferase | ATP + AMP <=> 2 ADP | cytosol | 2.7.4.3 | peg.592 | -
Guanosine 5'-monophosphate phosphohydrolase | H2O + GMP => Phosphate + H+ + Guanosine | cytosol | 3.1.3.5 | peg.103 | -
ATP:nucleoside-diphosphate phosphatransferase | ATP + GDP <=> ADP + GTP | cytosol | 2.7.4.6 | peg.1005 | -
Xanthosine 5'-phosphate phosphohydrolase | H2O + XMP => Phosphate + H+ + Xanthosine | cytosol | 3.1.3.5 | peg.103 | -
ATP:AMP phosphotransferase | ATP + dAMP <=> ADP + dADP | cytosol | 2.7.4.3 | peg.592 | -
Inosine 5'-monophosphate phosphohydrolase | H2O + IMP => Phosphate + H+ + Inosine | cytosol | 3.1.3.5 | peg.103 | -

Subsystem: Purine conversions